glycolysis II (from fructose 6-phosphate) in an organism or community that the file does not name
Subsystem of Onthocola_B_stercoravium_corn_gapFilled_adapted (ParkinsonLab/Chicken_microbiome), a genome-scale metabolic model of an organism or community that the file does not name. It holds 17 reactions and 6 genes.

1. 2-phospho-D-glycerate hydro-lyase (phosphoenolpyruvate-forming), EC 4.2.1.11
   2-Phospho-D-glycerate <-> H2O + Phosphoenolpyruvate  (cytosol)
   Genes: k141_175_6010_7230

2. ATP:pyruvate 2-O-phosphotransferase, EC 2.7.1.40
   H+ + ADP + Phosphoenolpyruvate -> ATP + Pyruvate  (cytosol)
   Genes: k141_41_3096_1699

3. GTP:pyruvate 2-O-phosphotransferase, EC 2.7.1.40
   H+ + Phosphoenolpyruvate + GDP -> Pyruvate + GTP  (cytosol)
   Genes: k141_41_3096_1699

4. CTP:pyruvate 2-O-phosphotransferase, EC 2.7.1.40
   H+ + Phosphoenolpyruvate + CDP -> Pyruvate + CTP  (cytosol)
   Genes: k141_41_3096_1699

5. UTP:pyruvate 2-O-phosphotransferase, EC 2.7.1.40
   H+ + Phosphoenolpyruvate + UDP -> Pyruvate + UTP  (cytosol)
   Genes: k141_41_3096_1699

6. ITP:pyruvate 2-O-phosphotransferase, EC 2.7.1.40
   H+ + Phosphoenolpyruvate + IDP -> Pyruvate + ITP  (cytosol)
   Genes: k141_41_3096_1699

7. dATP:pyruvate 2-O-phosphotransferase, EC 2.7.1.40
   H+ + Phosphoenolpyruvate + dADP -> Pyruvate + dATP  (cytosol)
   Genes: k141_41_3096_1699

8. dGTP:pyruvate 2-O-phosphotransferase, EC 2.7.1.40
   H+ + Phosphoenolpyruvate + dGDP -> Pyruvate + dGTP  (cytosol)
   Genes: k141_41_3096_1699

9. NTP:pyruvate O2-phosphotransferase, EC 2.7.1.40
   H+ + Phosphoenolpyruvate + NDP -> Pyruvate + NTP  (cytosol)
   Genes: k141_41_3096_1699

10. D-fructose-1,6-bisphosphate D-glyceraldehyde-3-phosphate-lyase (glycerone-phosphate-forming), EC 4.1.2.13, 4.1.2.7
   D-fructose-1,6-bisphosphate <-> Glyceraldehyde3-phosphate + Glycerone-phosphate  (cytosol)
   Genes: k141_220_1746_883

11. Sedoheptulose 1,7-bisphosphate D-glyceraldehyde-3-phosphate-lyase, EC 4.1.2.13, 4.1.2.7
   Sedoheptulose 1,7-bisphosphate <-> D-Erythrose4-phosphate + Glycerone-phosphate  (cytosol)
   Genes: k141_220_1746_883

12. D-Fructose 1-phosphate D-glyceraldehyde-3-phosphate-lyase, EC 4.1.2.13, 4.1.2.7
   D-fructose-1-phosphate <-> D-Glyceraldehyde + Glycerone-phosphate  (cytosol)
   Genes: k141_220_1746_883

13. beta-D-fructose-1,6-bisphosphate D-glyceraldehyde-3-phosphate-lyase (glycerone-phosphate-forming), EC 4.1.2.13, 4.1.2.7
   1,6-di-O-phosphonato-beta-D-fructofuranose <-> Glyceraldehyde3-phosphate + Glycerone-phosphate  (cytosol)
   Genes: k141_220_1746_883

14. D-Glyceraldehyde-3-phosphate:NAD+ oxidoreductase(phosphorylating), EC 1.2.1.12
   Phosphate + NAD + Glyceraldehyde3-phosphate <-> H+ + NADH + 1,3-Bisphospho-D-glycerate  (cytosol)
   Genes: k141_144_12249_11311

15. 2,3-bisphospho-D-glycerate 2-phosphohydrolase, EC 5.4.2.11, 3.1.3.13
   H2O + DPG -> Phosphate + 2 H+ + 3-Phosphoglycerate  (cytosol)
   Genes: k141_251_910_218

16. 2-Phospho-D-glycerate 2,3-phosphomutase, EC 5.4.2.12
   2-Phospho-D-glycerate <-> 3-Phosphoglycerate  (cytosol)
   Genes: k141_251_910_218 or k141_46_2356_896

17. 3-Phospho-D-erythronate hydro-lyase, EC 4.2.1.11
   3-Phospho-D-erythronate <-> H2O + Phosphoenol-4-deoxy-3-tetrulosonate  (cytosol)
   Genes: k141_175_6010_7230

Genes: k141_41_3096_1699, k141_175_6010_7230, k141_144_12249_11311, k141_220_1746_883, k141_251_910_218, k141_46_2356_896